Organism: Homo sapiens
Category: Metabolic

## Reactions
1. NADH + Dihydroxyacetone phosphate + Hydrogen Ion => NAD + Glycerol 3-phosphate; catalyst: Glycerol-3-phosphate dehydrogenase [NAD(+)], cytoplasmic (GPD1)
2. Isononadecanoyl-CoA + Glycerol 3-phosphate => Coenzyme A + LPA(i-19:0/0:0); catalyst: Glycerol-3-phosphate acyltransferase 1, mitochondrial (GPAM)
3. LPA(i-19:0/0:0) + Isoeicosanoyl-CoA => Coenzyme A + PA(i-19:0/i-20:0); catalyst: 1-acyl-sn-glycerol-3-phosphate acyltransferase alpha (AGPAT1)
4. PA(i-19:0/i-20:0) + Water => DG(i-19:0/i-20:0/0:0) + Phosphate; catalyst: Phosphatidate phosphatase LPIN1 (LPIN1)
5. Isoheneicosanoyl-CoA + DG(i-19:0/i-20:0/0:0) => Coenzyme A + TG(i-19:0/i-20:0/i-21:0); catalyst: Diacylglycerol O-acyltransferase 1 (DGAT1)

## Linked pathways
Glycolysis via Dihydroxyacetone phosphate

## Proteins
Glycerol-3-phosphate acyltransferase 1, mitochondrial (GPAM, Q9HCL2); Glycerol-3-phosphate dehydrogenase [NAD(+)], cytoplasmic (GPD1, P21695); 1-acyl-sn-glycerol-3-phosphate acyltransferase alpha (AGPAT1, Q99943); Diacylglycerol O-acyltransferase 1 (DGAT1, O75907); Phosphatidate phosphatase LPIN1 (LPIN1, Q14693)

## Metabolites
Coenzyme A; DG(i-19:0/i-20:0/0:0); Dihydroxyacetone phosphate; Glycerol 3-phosphate; Hydrogen Ion; Isoeicosanoyl-CoA; Isoheneicosanoyl-CoA; Isononadecanoyl-CoA; LPA(i-19:0/0:0); NAD; NADH; PA(i-19:0/i-20:0); Phosphate; TG(i-19:0/i-20:0/i-21:0); Water

## Description
A triglyceride (TG, triacylglycerol, TAG, or triacylglyceride) is an ester derived from glycerol and three fatty acids. Triglycerides are the main constituents of body fat in humans and other animals, as well as vegetable fat. They are also present in the blood to enable the bidirectional transference of adipose fat and blood glucose from the liver, and are a major component of human skin oils. (Wikipedia) De novo biosynthesis of triglycerides is also known as the phosphatidic acid pathway, and it is mainly associated with the liver and adipose tissue. All membrane-localized enzymes are coloured dark green in the image. First, dihydroxyacetone phosphate (or glycerone phosphate) from glycolysis is used by the cytosolic enzyme glycerol-3-phosphate dehydrogenase [NAD(+)] to synthesize sn-glycerol 3-phosphate. Second, the mitochondrial outer membrane enzyme glycerol-3-phosphate acyltransferase esterifies an acyl-group to the sn-1 position of sn-glycerol 3-phosphate to form 1-acyl-sn-glycerol 3-phosphate (lysophosphatidic acid or LPA). The next three steps are localized to the endoplasmic reticulum membrane. The enzyme 1-acyl-sn-glycerol-3-phosphate acyltransferase converts LPA into phosphatidic acid (1,2-diacyl-sn-glycerol 3-phosphate) by esterifying an acyl-group to the sn-2 position of the glycerol backbone. Next, magnesium-dependent phosphatidate phosphatase catalyzes the conversion of phosphatidic acid into diacylglycerol. Last, the enzyme diacylglycerol O-acyltransferase synthesizes triacylglycerol from diacylglycerol and a fatty acyl-CoA.

## References
PMID 18238778, PMID 21873652, PMID 16214399, PMID 8944226, PMID 24549054, PMID 7772607, PMID 14702039, PMID 17974005

Pathway: De Novo Triacylglycerol Biosynthesis TG(i-19:0/i-20:0/i-21:0) (SMP0039746, PW040650)